# Cardiolipin Biosynthesis CL(18:1(9Z)/18:1(9Z)/22:5(7Z,10Z,13Z,16Z,19Z)/18:0) (SMP0070975, PW071991)

Organism: Mus musculus
Category: Metabolic
Propagated by homology from PW029956

## Summary
Cardiolipin (CL) is an important component of the inner mitochondrial membrane where it constitutes about 20% of the total lipid composition. It is essential for the optimal function of numerous enzymes that are involved in mitochondrial energy metabolism (Wikipedia). Cardiolipin biosynthesis occurs mainly in the mitochondria, but there also exists an alternative synthesis route for CDP-diacylglycerol that takes place in the endoplasmic reticulum. This second route may supplement this pathway. All membrane-localized enzymes are coloured dark green in the image. First, dihydroxyacetone phosphate (or glycerone phosphate) from glycolysis is used by the cytosolic enzyme glycerol-3-phosphate dehydrogenase [NAD(+)] to synthesize sn-glycerol 3-phosphate. Second, the mitochondrial outer membrane enzyme glycerol-3-phosphate acyltransferase esterifies an acyl-group to the sn-1 position of sn-glycerol 3-phosphate to form 1-acyl-sn-glycerol 3-phosphate (lysophosphatidic acid or LPA). Third, the enzyme 1-acyl-sn-glycerol-3-phosphate acyltransferase converts LPA into phosphatidic acid (PA or 1,2-diacyl-sn-glycerol 3-phosphate) by esterifying an acyl-group to the sn-2 position of the glycerol backbone. PA is then transferred to the inner mitochondrial membrane to continue cardiolipin synthesis. Fourth, magnesium-dependent phosphatidate cytidylyltransferase catalyzes the conversion of PA into CDP-diacylglycerol. Fifth, CDP-diacylglycerol--glycerol-3-phosphate 3-phosphatidyltransferase synthesizes phosphatidylglycerophosphate (PGP). Sixth, phosphatidylglycerophosphatase and protein-tyrosine phosphatase dephosphorylates PGP to form phosphatidylglycerol (PG). Last, cardiolipin synthase catalyzes the synthesis of cardiolipin by transferring a phosphatidyl group from a second CDP-diacylglycerol to PG. It requires a divalent metal cation cofactor.

## Proteins
Glycerol-3-phosphate acyltransferase 1, mitochondrial (Gpam, Q61586); Phosphatidylglycerophosphatase and protein-tyrosine phosphatase 1 (Ptpmt1, Q66GT5); CDP-diacylglycerol--glycerol-3-phosphate 3-phosphatidyltransferase, mitochondrial (Pgs1, Q8BHF7); Phosphatidate cytidylyltransferase 2 (Cds2, Q99L43); 1-acyl-sn-glycerol-3-phosphate acyltransferase epsilon (Agpat5, Q9D1E8); Cardiolipin synthase (CMP-forming) (Crls1, Q80ZM8); Glycerol-3-phosphate dehydrogenase [NAD(+)], cytoplasmic (Gpd1, P13707)

## Metabolites
CDP-DG(18:1(9Z)/18:1(9Z)); CDP-DG(22:5(7Z,10Z,13Z,16Z,19Z)/18:0); CL(18:1(9Z)/18:1(9Z)/22:5(7Z,10Z,13Z,16Z,19Z)/18:0); Coenzyme A; Cytidine monophosphate; Cytidine triphosphate; Dihydroxyacetone phosphate; Glycerol 3-phosphate; Hydrogen Ion; LPA(18:1(9Z)/0:0); NAD; NADH; Oleoyl-CoA; PA(18:1(9Z)/18:1(9Z)); PG(18:1(9Z)/18:1(9Z)); PGP(18:1(9Z)/18:1(9Z)); Phosphate; Pyrophosphate; Water

## Reactions
1. NADH + Dihydroxyacetone phosphate + Hydrogen Ion => NAD + Glycerol 3-phosphate; enzyme: Glycerol-3-phosphate dehydrogenase [NAD(+)], cytoplasmic (Gpd1)
2. Oleoyl-CoA + Glycerol 3-phosphate => Coenzyme A + LPA(18:1(9Z)/0:0); enzyme: Glycerol-3-phosphate acyltransferase 1, mitochondrial (Gpam)
3. LPA(18:1(9Z)/0:0) + Oleoyl-CoA => Coenzyme A + PA(18:1(9Z)/18:1(9Z)); enzyme: 1-acyl-sn-glycerol-3-phosphate acyltransferase epsilon (Agpat5)
4. Transport: PA(18:1(9Z)/18:1(9Z)) [Mitochondrial Outer Membrane] => PA(18:1(9Z)/18:1(9Z)) [Mitochondrial Inner Membrane]
5. Cytidine triphosphate + PA(18:1(9Z)/18:1(9Z)) => CDP-DG(18:1(9Z)/18:1(9Z)) + Pyrophosphate; enzyme: Phosphatidate cytidylyltransferase 2 (Cds2); EC 2.7.7.41
6. CDP-DG(18:1(9Z)/18:1(9Z)) + Glycerol 3-phosphate => Cytidine monophosphate + PGP(18:1(9Z)/18:1(9Z)); enzyme: CDP-diacylglycerol--glycerol-3-phosphate 3-phosphatidyltransferase, mitochondrial (Pgs1); EC 2.7.8.5
7. Water + PGP(18:1(9Z)/18:1(9Z)) => PG(18:1(9Z)/18:1(9Z)) + Phosphate; enzyme: Phosphatidylglycerophosphatase and protein-tyrosine phosphatase 1 (Ptpmt1)
8. CDP-DG(22:5(7Z,10Z,13Z,16Z,19Z)/18:0) + PG(18:1(9Z)/18:1(9Z)) => Cytidine monophosphate + CL(18:1(9Z)/18:1(9Z)/22:5(7Z,10Z,13Z,16Z,19Z)/18:0); enzyme: Cardiolipin synthase (CMP-forming) (Crls1)

## Linked pathways
Glycolysis via Dihydroxyacetone phosphate

## References
PMID 22409430